Pathway: Aminoacyl-tRNA biosynthesis - Xylella fastidiosa M23
KEGG pathway xfn00970
Organism: Xylella fastidiosa M23 (Prokaryotes > Bacteria > other Gammaproteobacteria > Xylella)
Derived from the reference map by orthology, which does not show that the pathway is active here.
Class: Genetic Information Processing > Translation

Reactions
* L-Tyrosine => L-Tyrosyl-tRNA(Tyr). ATP + L-Tyrosine + tRNA(Tyr) <=> AMP + Diphosphate + L-Tyrosyl-tRNA(Tyr) (R02918, EC 6.1.1.1). Catalysed by tyrosyl-tRNA synthetase: XfasM23_0125.
* L-Alanine => L-Alanyl-tRNA. ATP + L-Alanine + tRNA(Ala) <=> AMP + Diphosphate + L-Alanyl-tRNA (R03038, EC 6.1.1.7). Catalysed by alanyl-tRNA synthetase: XfasM23_0087.
* L-Arginine => L-Arginyl-tRNA(Arg). ATP + L-Arginine + tRNA(Arg) <=> AMP + Diphosphate + L-Arginyl-tRNA(Arg) (R03646, EC 6.1.1.19). Catalysed by arginyl-tRNA synthetase: XfasM23_0109.
* L-Asparagine => L-Asparaginyl-tRNA(Asn). ATP + L-Asparagine + tRNA(Asn) <=> AMP + Diphosphate + L-Asparaginyl-tRNA(Asn) (R03648, EC 6.1.1.22). Catalysed by asparaginyl-tRNA synthetase: XfasM23_2054.
* L-Cysteine => L-Cysteinyl-tRNA(Cys). ATP + L-Cysteine + tRNA(Cys) <=> AMP + Diphosphate + L-Cysteinyl-tRNA(Cys) (R03650, EC 6.1.1.16). Catalysed by cysteinyl-tRNA synthetase: XfasM23_0281.
* L-Glutamine => Glutaminyl-tRNA. ATP + L-Glutamine + tRNA(Gln) <=> AMP + Diphosphate + Glutaminyl-tRNA (R03652, EC 6.1.1.18). Catalysed by glutaminyl-tRNA synthetase: XfasM23_0613.
* Glycine => Glycyl-tRNA(Gly). ATP + Glycine + tRNA(Gly) <=> AMP + Diphosphate + Glycyl-tRNA(Gly) (R03654, EC 6.1.1.14). Catalysed by glycyl-tRNA synthetase alpha chain: XfasM23_0888; glycyl-tRNA synthetase beta chain: XfasM23_0889.
* L-Histidine => L-Histidyl-tRNA(His). ATP + L-Histidine + tRNA(His) <=> AMP + Diphosphate + L-Histidyl-tRNA(His) (R03655, EC 6.1.1.21). Catalysed by histidyl-tRNA synthetase: XfasM23_1355.
* L-Isoleucine => L-Isoleucyl-tRNA(Ile). ATP + L-Isoleucine + tRNA(Ile) <=> AMP + Diphosphate + L-Isoleucyl-tRNA(Ile) (R03656, EC 6.1.1.5). Catalysed by isoleucyl-tRNA synthetase: XfasM23_1521.
* L-Leucine => L-Leucyl-tRNA. ATP + L-Leucine + tRNA(Leu) <=> AMP + Diphosphate + L-Leucyl-tRNA (R03657, EC 6.1.1.4). Catalysed by leucyl-tRNA synthetase: XfasM23_1309.
* L-Lysine => L-Lysyl-tRNA. ATP + L-Lysine + tRNA(Lys) <=> AMP + Diphosphate + L-Lysyl-tRNA (R03658, EC 6.1.1.6). Catalysed by lysyl-tRNA synthetase, class II: XfasM23_0398.
* L-Methionine => L-Methionyl-tRNA. ATP + L-Methionine + tRNA(Met) <=> AMP + Diphosphate + L-Methionyl-tRNA (R03659, EC 6.1.1.10). Catalysed by methionyl-tRNA synthetase: XfasM23_1678.
* L-Methionyl-tRNA + 10-Formyltetrahydrofolate <=> Tetrahydrofolate + N-Formylmethionyl-tRNA (R03940, EC 2.1.2.9). Catalysed by methionyl-tRNA formyltransferase: XfasM23_1864.
* L-Phenylalanine => L-Phenylalanyl-tRNA(Phe). ATP + L-Phenylalanine + tRNA(Phe) <=> AMP + Diphosphate + L-Phenylalanyl-tRNA(Phe) (R03660, EC 6.1.1.20). Catalysed by phenylalanyl-tRNA synthetase alpha chain: XfasM23_2016; phenylalanyl-tRNA synthetase beta chain: XfasM23_2015.
* L-Proline => L-Prolyl-tRNA(Pro). ATP + L-Proline + tRNA(Pro) <=> AMP + Diphosphate + L-Prolyl-tRNA(Pro) (R03661, EC 6.1.1.15). Catalysed by prolyl-tRNA synthetase: XfasM23_1727.
* L-Serine => L-Seryl-tRNA(Ser). ATP + L-Serine + tRNA(Ser) <=> AMP + Diphosphate + L-Seryl-tRNA(Ser) (R03662, EC 6.1.1.11). Catalysed by seryl-tRNA synthetase: XfasM23_1402.
* L-Threonine => L-Threonyl-tRNA(Thr). ATP + L-Threonine + tRNA(Thr) <=> AMP + Diphosphate + L-Threonyl-tRNA(Thr) (R03663, EC 6.1.1.3). Catalysed by threonyl-tRNA synthetase: XfasM23_2020.
* L-Tryptophan => L-Tryptophanyl-tRNA(Trp). ATP + L-Tryptophan + tRNA(Trp) <=> AMP + Diphosphate + L-Tryptophanyl-tRNA(Trp) (R03664, EC 6.1.1.2). Catalysed by tryptophanyl-tRNA synthetase: XfasM23_1743.
* L-Valine => L-Valyl-tRNA(Val). ATP + L-Valine + tRNA(Val) <=> AMP + Diphosphate + L-Valyl-tRNA(Val) (R03665, EC 6.1.1.9). Catalysed by valyl-tRNA synthetase: XfasM23_0094.
* L-Aspartate => L-Aspartyl-tRNA(Asp). tRNA(Asp) + L-Aspartate + ATP <=> L-Aspartyl-tRNA(Asp) + Diphosphate + AMP (R05577, EC 6.1.1.12). Catalysed by aspartyl-tRNA synthetase: XfasM23_0999.
* L-Glutamate => L-Glutamyl-tRNA(Glu). tRNA(Glu) + L-Glutamate + ATP <=> L-Glutamyl-tRNA(Glu) + Diphosphate + AMP (R05578, EC 6.1.1.17). Catalysed by glutamyl-tRNA synthetase: XfasM23_1950.
* L-Serine => L-Seryl-tRNA(Sec). ATP + L-Serine + tRNA(Sec) <=> AMP + Diphosphate + L-Seryl-tRNA(Sec) (R08218, EC 6.1.1.11). Catalysed by seryl-tRNA synthetase: XfasM23_1402.

Other genes on the map
* XfasM23_R0004: tRNA-Ala [K14218]
* XfasM23_R0010: tRNA-Ala [K14218]
* XfasM23_R0014: tRNA-Ala [K14218]
* XfasM23_R0023: tRNA-Ala [K14218]
* XfasM23_R0002: tRNA-Arg [K14219]
* XfasM23_R0037: tRNA-Arg [K14219]
* XfasM23_R0050: tRNA-Arg [K14219]
* XfasM23_R0058: tRNA-Arg [K14219]
* XfasM23_R0043: tRNA-Asn [K14220]
* XfasM23_R0028: tRNA-Asp [K14221]
* XfasM23_R0031: tRNA-Cys [K14222]
* XfasM23_R0045: tRNA-Gln [K14223]
* XfasM23_R0055: tRNA-Gln [K14223]
* XfasM23_R0015: tRNA-Glu [K14224]
* XfasM23_R0022: tRNA-Glu [K14224]
* XfasM23_R0036: tRNA-Gly [K14225]
* XfasM23_R0039: tRNA-Gly [K14225]
* XfasM23_R0048: tRNA-Gly [K14225]
* XfasM23_R0053: tRNA-Gly [K14225]
* XfasM23_R0059: tRNA-His [K14226]
* XfasM23_R0005: tRNA-Ile [K14227]
* XfasM23_R0011: tRNA-Ile [K14227]
* XfasM23_R0018: tRNA-Leu [K14228]
* XfasM23_R0021: tRNA-Leu [K14228]
* XfasM23_R0024: tRNA-Leu [K14228]
* XfasM23_R0025: tRNA-Leu [K14228]
* XfasM23_R0026: tRNA-Leu [K14228]
* XfasM23_R0030: tRNA-Lys [K14229]
* XfasM23_R0033: tRNA-Lys [K14229]
* XfasM23_R0060: tRNA-Lys [K14229]
* XfasM23_R0001: tRNA-Met [K14230]
* XfasM23_R0016: tRNA-Met [K14230]
* XfasM23_R0044: tRNA-Met [K14230]
* XfasM23_R0017: tRNA-Phe [K14231]
* XfasM23_R0047: tRNA-Pro [K14232]
* XfasM23_R0049: tRNA-Pro [K14232]
* XfasM23_R0057: tRNA-Pro [K14232]
* XfasM23_R0008: tRNA-Ser [K14233]
* XfasM23_R0034: tRNA-Ser [K14233]
* XfasM23_R0038: tRNA-Ser [K14233]
* XfasM23_R0042: tRNA-Ser [K14233]
* XfasM23_R0035: tRNA-Thr [K14234]
* XfasM23_R0040: tRNA-Thr [K14234]
* XfasM23_R0052: tRNA-Thr [K14234]
* XfasM23_R0051: tRNA-Trp [K14235]
* XfasM23_R0054: tRNA-Tyr [K14236]
* XfasM23_R0027: tRNA-Val [K14237]
* XfasM23_R0041: tRNA-Val [K14237]
* XfasM23_R0046: tRNA-Val [K14237]

Compounds on the reference map, across all species
L-Glutamate; Glycine; L-Alanine; L-Lysine; L-Aspartate; L-Arginine; L-Glutamine; L-Serine; L-Methionine; L-Tryptophan; L-Phenylalanine; L-Tyrosine; L-Cysteine; Tetrahydrofolate; L-Leucine; L-Histidine; L-Proline; L-Asparagine; L-Valine; L-Threonine; 10-Formyltetrahydrofolate; L-Isoleucine; L-Alanyl-tRNA; O-Phospho-L-serine; L-Lysyl-tRNA; L-Leucyl-tRNA; L-Arginyl-tRNA(Arg); Glutaminyl-tRNA; Glycyl-tRNA(Gly); L-Methionyl-tRNA; L-Seryl-tRNA(Ser); L-Valyl-tRNA(Val); L-Prolyl-tRNA(Pro); L-Tyrosyl-tRNA(Tyr); L-Aspartyl-tRNA(Asp); L-Glutamyl-tRNA(Glu); L-Histidyl-tRNA(His); L-Threonyl-tRNA(Thr); L-Cysteinyl-tRNA(Cys); L-Isoleucyl-tRNA(Ile); N-Formylmethionyl-tRNA; L-Asparaginyl-tRNA(Asn); L-Phenylalanyl-tRNA(Phe); L-Tryptophanyl-tRNA(Trp); L-Glutamyl-tRNA(Gln); L-Aspartyl-tRNA(Asn); L-Seryl-tRNA(Sec); L-Selenocysteinyl-tRNA(Sec); L-Pyrrolysine; O-Phosphoseryl-tRNA(Sec); O-Phosphoseryl-tRNA(Cys); L-Pyrrolysyl-tRNA(Pyl)
